Path2Models BMID000000140728: genome-scale metabolic model of Shewanella sp. (strain W3-18-1)
Generated automatically from KEGG and MetaCyc with the SuBliMinaL Toolbox for the Path2Models project (PMID 24180668). The file also holds 1997 placeholder transport steps without genes, one for each metabolite, which are not listed.

The model has 2044 reactions, 3931 metabolites and 1551 genes. Metabolites by compartment: intracellular 1949, extracellular 1949, biomass 33.
The model assigns no subsystems; reactions are grouped by the KEGG pathway of their KEGG reaction, so a group may be only a fragment of its pathway. Arrows are two-way because the pipeline did not curate directions.

Subsystems (reactions, genes):
- Reactions with no subsystem: 827, 544
- Purine metabolism: 94, 129
- Pyrimidine metabolism: 79, 90
- Arginine and proline metabolism: 58, 84
- Cysteine and methionine metabolism: 45, 52
- Porphyrin and chlorophyll metabolism: 45, 63
- Glycolysis / Gluconeogenesis: 39, 65
- Pyruvate metabolism: 39, 80
- Amino sugar and nucleotide sugar metabolism: 35, 44
- Glycine, serine and threonine metabolism: 34, 56
- Valine, leucine and isoleucine degradation: 33, 32
- Fatty acid degradation: 33, 29
- Alanine, aspartate and glutamate metabolism: 32, 58
- Ubiquinone and other terpenoid-quinone biosynthesis: 31, 33
- Phenylalanine, tyrosine and tryptophan biosynthesis: 31, 42
- Methane metabolism: 29, 54
- Glyoxylate and dicarboxylate metabolism: 29, 53
- Fatty acid biosynthesis: 29, 18
- Carbon fixation pathways in prokaryotes: 28, 77
- Folate biosynthesis: 27, 30
- Citrate cycle (TCA cycle): 26, 52
- One carbon pool by folate: 26, 27
- Nitrogen metabolism: 26, 30
- Pentose phosphate pathway: 25, 39
- Fatty acid elongation: 25, 17
- Glycerophospholipid metabolism: 25, 30
- Butanoate metabolism: 24, 50
- Valine, leucine and isoleucine biosynthesis: 24, 27
- Aminoacyl-tRNA biosynthesis: 23, 46
- Carbon fixation in photosynthetic organisms: 21, 40
- Propanoate metabolism: 21, 31
- Glutathione metabolism: 20, 38
- Pantothenate and CoA biosynthesis: 20, 38
- Histidine metabolism: 19, 29
- Terpenoid backbone biosynthesis: 18, 21
- Phenylalanine metabolism: 18, 25
- Lipopolysaccharide biosynthesis: 18, 26
- Nicotinate and nicotinamide metabolism: 18, 26
- Starch and sucrose metabolism: 17, 20
- Lysine biosynthesis: 16, 29
- Biotin metabolism: 16, 18
- Biosynthesis of unsaturated fatty acids: 15, 18
- Tyrosine metabolism: 15, 25
- Vitamin B6 metabolism: 15, 13
- Fructose and mannose metabolism: 14, 11
- Peptidoglycan biosynthesis: 14, 20
- Selenocompound metabolism: 14, 20
- Tryptophan metabolism: 13, 16
- Sulfur metabolism: 13, 22
- Chlorocyclohexane and chlorobenzene degradation: 12, 6
- Thiamine metabolism: 12, 12
- Riboflavin metabolism: 12, 22
- Glycerolipid metabolism: 11, 18
- beta-Alanine metabolism: 10, 16
- Steroid degradation: 10, 3
- Lysine degradation: 9, 12
- Pentose and glucuronate interconversions: 8, 11
- Benzoate degradation: 8, 14
- alpha-Linolenic acid metabolism: 8, 10
- Chloroalkane and chloroalkene degradation: 8, 5
- Galactose metabolism: 7, 9
- Taurine and hypotaurine metabolism: 7, 16
- D-Glutamine and D-glutamate metabolism: 7, 25
- Styrene degradation: 7, 8
- Inositol phosphate metabolism: 6, 8
- Streptomycin biosynthesis: 6, 14
- Cyanoamino acid metabolism: 5, 9
- Geraniol degradation: 5, 5
- C5-Branched dibasic acid metabolism: 5, 13
- Ascorbate and aldarate metabolism: 4, 5
- Aminobenzoate degradation: 4, 9
- Glucosinolate biosynthesis: 4, 4
- Xylene degradation: 4, 5
- Polyketide sugar unit biosynthesis: 4, 12
- Ether lipid metabolism: 4, 1
- Arachidonic acid metabolism: 4, 7
- Toluene degradation: 4, 6
- Lipoic acid metabolism: 4, 2
- Synthesis and degradation of ketone bodies: 3, 4
- Fluorobenzoate degradation: 3, 3
- Nitrotoluene degradation: 3, 1
- Limonene and pinene degradation: 3, 3
- Phenylpropanoid biosynthesis: 3, 1
- Retinol metabolism: 3, 3
- Steroid hormone biosynthesis: 3, 1
- Penicillin and cephalosporin biosynthesis: 2, 3
- Novobiocin biosynthesis: 2, 4
- Isoquinoline alkaloid biosynthesis: 2, 3
- Tropane, piperidine and pyridine alkaloid biosynthesis: 2, 5
- Dioxin degradation: 2, 4
- D-Alanine metabolism: 2, 4
- Naphthalene degradation: 2, 3
- Butirosin and neomycin biosynthesis: 2, 6
- Caprolactam degradation: 2, 2
- Glycosphingolipid biosynthesis - ganglio series: 2, 1
- Glycosaminoglycan degradation: 2, 1
- DDT degradation: 2, 1
- Biosynthesis of 12-, 14- and 16-membered macrolides: 2, 0
- Biosynthesis of siderophore group nonribosomal peptides: 1, 2
- Benzoxazinoid biosynthesis: 1, 3
- Biosynthesis of vancomycin group antibiotics: 1, 4
- Biosynthesis of type II polyketide products: 1, 4
- Linoleic acid metabolism: 1, 1
- Zeatin biosynthesis: 1, 1
- Biosynthesis of ansamycins: 1, 1
- Phosphonate and phosphinate metabolism: 1, 1
- Polycyclic aromatic hydrocarbon degradation: 1, 1
- Ethylbenzene degradation: 1, 2
- Brassinosteroid biosynthesis: 1, 1
- Primary bile acid biosynthesis: 1, 0
- Drug metabolism - other enzymes: 1, 1
- Sesquiterpenoid and triterpenoid biosynthesis: 1, 0
- Insect hormone biosynthesis: 1, 0

Biomass reaction BIOMASS_REACTION: glycine + L-tyrosine zwitterion + L-aspartate(1-) + L-lysinium(1+) + L-threonine zwitterion + L-isoleucine zwitterion + L-leucine zwitterion + L-valine zwitterion + L-argininium(1+) + L-asparagine zwitterion + glutamate(1-) + L-glutamine zwitterion + L-proline + L-histidine zwitterion + L-alanine zwitterion + L-serine + L-cysteine zwitterion + L-methionine zwitterion + L-phenylalanine + L-tryptophan zwitterion + AMP + GMP(3-) + CMP + UMP(2-) + dAMP + dGMP(2-) + dCMP(2-) + dTMP + glycogen + ATP => ADP + phosphate + biomass